# Tryptophan metabolism - Brevundimonas sp. LM2
KEGG pathway brl00380
Organism: Brevundimonas sp. LM2 (Prokaryotes > Bacteria > Alphaproteobacteria > Brevundimonas)
Derived from the reference map by orthology, which does not show that the pathway is active here.
Class: Metabolism > Amino acid metabolism

Reactions
L-Tryptophan => L-Formylkynurenine. L-Tryptophan + Oxygen <=> L-Formylkynurenine (R00678, EC 1.13.11.11). Catalysed by tryptophan 2,3-dioxygenase: BZG35_16205.
L-Formylkynurenine => L-Kynurenine. L-Formylkynurenine + H2O <=> Formate + L-Kynurenine (R01959, EC 3.5.1.9). Catalysed by arylformamidase: BZG35_15740.
3-Hydroxyanthranilate => Cinnavalininate. 2 3-Hydroxyanthranilate + 4 Oxygen <=> Cinnavalininate + 2 Superoxide + 2 Hydrogen peroxide + 2 H+ (R02670, EC 1.11.1.21, 1.11.1.6). Catalysed by catalase: BZG35_06200; catalase-peroxidase: BZG35_03305.
(Indol-3-yl)acetamide => Indole-3-acetate. (Indol-3-yl)acetamide + H2O <=> Indole-3-acetate + Ammonia (R03096, EC 3.5.1.4). Catalysed by amidase: BZG35_11980.
Formylanthranilate => Anthranilate. Formylanthranilate + H2O <=> Formate + Anthranilate (R00988, EC 3.5.1.9). Catalysed by arylformamidase: BZG35_15740.
3-Hydroxykynurenamine => 4,8-Dihydroxyquinoline. 3-Hydroxykynurenamine + Oxygen <=> 4,8-Dihydroxyquinoline + Ammonia + Hydrogen peroxide (R04907, EC 1.4.3.4). Catalysed by monoamine oxidase: BZG35_05530, BZG35_01680.
2-Oxoadipate => Glutaryl-CoA. 2-Oxoadipate + CoA + NAD+ <=> Glutaryl-CoA + CO2 + NADH + H+ (R01933, EC 1.2.1.-). Catalysed by dihydrolipoyl dehydrogenase: BZG35_02435, BZG35_09885, BZG35_17475; 2-oxoglutarate dehydrogenase E2 component (dihydrolipoamide succinyltransferase): BZG35_02715.
Glutaryl-CoA => Crotonoyl-CoA. Glutaryl-CoA + Electron-transferring flavoprotein <=> Crotonoyl-CoA + Reduced electron-transferring flavoprotein + CO2 (R02488, EC 1.3.8.6). Catalysed by glutaryl-CoA dehydrogenase: BZG35_02740.
Crotonoyl-CoA => (S)-3-Hydroxybutanoyl-CoA. (S)-3-Hydroxybutanoyl-CoA <=> Crotonoyl-CoA + H2O (R03026, EC 4.2.1.17). Catalysed by 3-hydroxyacyl-CoA dehydrogenase / enoyl-CoA hydratase / 3-hydroxybutyryl-CoA epimerase: BZG35_03065.
(S)-3-Hydroxybutanoyl-CoA => Acetoacetyl-CoA. (S)-3-Hydroxybutanoyl-CoA + NAD+ <=> Acetoacetyl-CoA + NADH + H+ (R01975, EC 1.1.1.35). Catalysed by 3-hydroxyacyl-CoA dehydrogenase / enoyl-CoA hydratase / 3-hydroxybutyryl-CoA epimerase: BZG35_03065.
Acetoacetyl-CoA => Acetyl-CoA. 2 Acetyl-CoA <=> CoA + Acetoacetyl-CoA (R00238, EC 2.3.1.9). Catalysed by acetyl-CoA C-acetyltransferase: BZG35_16000, BZG35_16135, BZG35_03060, BZG35_12955.
5-Hydroxy-N-formylkynurenine => 5-Hydroxykynurenine. 5-Hydroxy-N-formylkynurenine + H2O <=> 5-Hydroxykynurenine + Formate (R04911, EC 3.5.1.9). Catalysed by arylformamidase: BZG35_15740.
5-Hydroxykynurenamine => 4,6-Dihydroxyquinoline. 5-Hydroxykynurenamine + H2O + Oxygen <=> 4,6-Dihydroxyquinoline + Ammonia + Hydrogen peroxide + H2O (R04908, EC 1.4.3.4). Catalysed by monoamine oxidase: BZG35_05530, BZG35_01680.
Serotonin => 5-Hydroxyindoleacetaldehyde. Serotonin + H2O + Oxygen <=> 5-Hydroxyindoleacetaldehyde + Ammonia + Hydrogen peroxide (R02908, EC 1.4.3.4). Catalysed by monoamine oxidase: BZG35_05530, BZG35_01680.
Tryptamine => Indole-3-acetaldehyde. Tryptamine + H2O + Oxygen <=> Indole-3-acetaldehyde + Ammonia + Hydrogen peroxide (R02173, EC 1.4.3.4). Catalysed by monoamine oxidase: BZG35_05530, BZG35_01680.
